Metabolic pathways - Anopheles arabiensis (part 3 of 9)
KEGG pathway aara01100
Organism: Anopheles arabiensis (Eukaryotes > Animals > Insects > Diptera)
The steps and any description are KEGG's general ones. This genome's genes are matched to them by orthology.

C1-unit interconversion, eukaryotes (module M00141, complete in this genome)
3. 5,10-Methenyltetrahydrofolate <=> 10-Formyltetrahydrofolate. 5,10-Methenyltetrahydrofolate + H2O <=> 10-Formyltetrahydrofolate + H+ (R01655, EC 3.5.4.9). Catalysed by methylenetetrahydrofolate dehydrogenase (NADP+) / methenyltetrahydrofolate cyclohydrolase / formyltetrahydrofolate synthetase: pug; methylenetetrahydrofolate dehydrogenase(NAD+) / 5,10-methenyltetrahydrofolate cyclohydrolase: Nmdmc.
4. 10-Formyltetrahydrofolate <=> Tetrahydrofolate. Tetrahydrofolate + Formate + ATP <=> ADP + Orthophosphate + 10-Formyltetrahydrofolate (R00943, EC 6.3.4.3). Catalysed by methylenetetrahydrofolate dehydrogenase (NADP+) / methenyltetrahydrofolate cyclohydrolase / formyltetrahydrofolate synthetase: pug.

Tyrosine degradation, tyrosine => homogentisate (module M00044, complete in this genome)
1. L-Tyrosine <=> 3-(4-Hydroxyphenyl)pyruvate. L-Tyrosine + 2-Oxoglutarate <=> 3-(4-Hydroxyphenyl)pyruvate + L-Glutamate (R00734, EC 2.6.1.1, 2.6.1.5). Catalysed by tyrosine aminotransferase: Tat (120906430); aspartate aminotransferase, cytoplasmic: Got1 (120893536); aspartate aminotransferase, mitochondrial: Got2 (120902614).
2. 3-(4-Hydroxyphenyl)pyruvate <=> Homogentisate. 3-(4-Hydroxyphenyl)pyruvate + Oxygen <=> Homogentisate + CO2 (R02521, EC 1.13.11.27). Catalysed by 4-hydroxyphenylpyruvate dioxygenase: 120898154.
3. Homogentisate <=> 4-Maleylacetoacetate. Homogentisate + Oxygen <=> 4-Maleylacetoacetate (R02519, EC 1.13.11.5). Catalysed by homogentisate 1,2-dioxygenase: hgo (120903205).
4. 4-Maleylacetoacetate <=> 4-Fumarylacetoacetate (R03181, EC 5.2.1.2). Catalysed by maleylacetoacetate isomerase: 120894503.
5. 4-Fumarylacetoacetate <=> Acetoacetate + Fumarate. Acetoacetate + Fumarate <=> 4-Fumarylacetoacetate + H2O (R01364, EC 3.7.1.2). Catalysed by fumarylacetoacetase: Faa (120897529).

Coenzyme A biosynthesis, pantothenate => CoA (module M00120, complete in this genome)
1. Pantothenate <=> D-4'-Phosphopantothenate. ATP + Pantothenate <=> ADP + D-4'-Phosphopantothenate (R03018, EC 2.7.1.33). Catalysed by type II pantothenate kinase: fbl (120900150), 120900181.
2. D-4'-Phosphopantothenate <=> (R)-4'-Phosphopantothenoyl-L-cysteine. ATP + D-4'-Phosphopantothenate + L-Cysteine <=> AMP + Diphosphate + (R)-4'-Phosphopantothenoyl-L-cysteine (R04230, EC 6.3.2.51). Catalysed by phosphopantothenate---cysteine ligase (ATP): Ppcs (120898799).
3. (R)-4'-Phosphopantothenoyl-L-cysteine <=> Pantetheine 4'-phosphate. (R)-4'-Phosphopantothenoyl-L-cysteine <=> Pantetheine 4'-phosphate + CO2 (R03269, EC 4.1.1.36). Catalysed by phosphopantothenoylcysteine decarboxylase: Ppcdc (120905045).
4. Pantetheine 4'-phosphate <=> Dephospho-CoA. ATP + Pantetheine 4'-phosphate <=> Diphosphate + Dephospho-CoA (R03035, EC 2.7.7.3). Catalysed by phosphopantetheine adenylyltransferase / dephospho-CoA kinase: Ppat-Dpck (120896222).
5. Dephospho-CoA <=> CoA. ATP + Dephospho-CoA <=> ADP + CoA (R00130, EC 2.7.1.24). Catalysed by phosphopantetheine adenylyltransferase / dephospho-CoA kinase: Ppat-Dpck.

Sphingosine biosynthesis (module M00099, complete in this genome)
1. Palmitoyl-CoA <=> 3-Dehydrosphinganine. Palmitoyl-CoA + L-Serine <=> 3-Dehydrosphinganine + CoA + CO2 (R01281, EC 2.3.1.50). Catalysed by serine palmitoyltransferase: lace (120903854), Spt-I (120904571).
2. 3-Dehydrosphinganine <=> Sphinganine. Sphinganine + NADP+ <=> 3-Dehydrosphinganine + NADPH + H+ (R02978, EC 1.1.1.102). Catalysed by 3-dehydrosphinganine reductase: Kdsr (120895172).
3. Sphinganine <=> Dihydroceramide. Acyl-CoA + Sphinganine <=> CoA + Dihydroceramide (R06517, EC 2.3.1.291). Catalysed by sphingoid base N-palmitoyltransferase: 120893705.
4. Dihydroceramide <=> N-Acylsphingosine. Dihydroceramide + 2 Ferrocytochrome b5 + Oxygen + 2 H+ <=> N-Acylsphingosine + 2 Ferricytochrome b5 + 2 H2O (R06519, EC 1.14.19.17). Catalysed by sphingolipid 4-desaturase/C4-monooxygenase: ifc (120900745), 120901324.
5. N-Acylsphingosine <=> Sphingosine. N-Acylsphingosine + H2O <=> Fatty acid + Sphingosine (R01494, EC 3.5.1.23). Catalysed by alkaline ceramidase: bwa (120903013); neutral ceramidase: CDase (120906367), 120906798.

Molybdenum cofactor biosynthesis, GTP => molybdenum cofactor (module M00880, complete in this genome)
1. GTP <=> (8S)-3',8-Cyclo-7,8-dihydroguanosine 5'-triphosphate. GTP + S-Adenosyl-L-methionine + Reduced acceptor <=> (8S)-3',8-Cyclo-7,8-dihydroguanosine 5'-triphosphate + 5'-Deoxyadenosine + L-Methionine + Acceptor (R09394, EC 4.1.99.22). Catalysed by GTP 3',8-cyclase / cyclic pyranopterin monophosphate synthase: Mocs1 (120908604).
2. (8S)-3',8-Cyclo-7,8-dihydroguanosine 5'-triphosphate <=> Precursor Z. (8S)-3',8-Cyclo-7,8-dihydroguanosine 5'-triphosphate + H2O <=> Precursor Z + Diphosphate (R11372, EC 4.6.1.17). Catalysed by GTP 3',8-cyclase / cyclic pyranopterin monophosphate synthase: Mocs1.
3. Precursor Z <=> Molybdopterin. Precursor Z + 2 Thiocarboxy-[sulfur-carrier protein] <=> Molybdopterin + 2 Sulfur-carrier protein (R09395, EC 2.8.1.12). Catalysed by molybdopterin synthase catalytic subunit: Mocs2B (120896439).
4. Molybdopterin <=> Adenylated molybdopterin. ATP + Molybdopterin <=> Diphosphate + Adenylated molybdopterin (R09726, EC 2.7.7.75). Catalysed by gephyrin: cin (120896704).
5. Adenylated molybdopterin <=> Molybdoenzyme molybdenum cofactor. Adenylated molybdopterin + Molybdate <=> Molybdoenzyme molybdenum cofactor + AMP + H2O (R09735, EC 2.10.1.1). Catalysed by gephyrin: cin.

Guanine ribonucleotide degradation, GMP => Urate (module M00959, complete in this genome)
1. GMP <=> Guanosine. GMP + H2O <=> Guanosine + Orthophosphate (R01227, EC 3.1.3.5). Catalysed by 5'-nucleotidase: 120894913, Nt5b; 5'-nucleotidase: 120894835.
2. Guanosine <=> Guanine. Guanosine + Orthophosphate <=> Guanine + alpha-D-Ribose 1-phosphate (R02147, EC 2.4.2.1). Catalysed by purine-nucleoside phosphorylase: 120895281, 120895282.
3. Guanine <=> Xanthine. Guanine + H2O <=> Xanthine + Ammonia (R01676, EC 3.5.4.3). Catalysed by guanine deaminase: DhpD (120896722).
4. Xanthine <=> Urate. Reaction R02103 (120894535, 120897231, 120902756, 120902793, ry, 120902946, 120907621, 120908477, 120908478), as in step 7 of module M00958. Alternatively: Reaction R02107 (120894535, 120897231, 120902756, 120902793, ry, 120902946, 120907621, 120908477, 120908478), as in step 7 of module M00958.

Adenine ribonucleotide biosynthesis, IMP => ADP,ATP (module M00049, complete in this genome)
1. IMP <=> N6-(1,2-Dicarboxyethyl)-AMP. GTP + IMP + L-Aspartate <=> GDP + Orthophosphate + N6-(1,2-Dicarboxyethyl)-AMP (R01135, EC 6.3.4.4). Catalysed by adenylosuccinate synthase: Adss (120893424).
2. N6-(1,2-Dicarboxyethyl)-AMP <=> AMP. N6-(1,2-Dicarboxyethyl)-AMP <=> Fumarate + AMP (R01083, EC 4.3.2.2). Catalysed by adenylosuccinate lyase: Adsl.
3. AMP => ADP. ATP + AMP <=> 2 ADP (R00127, EC 2.7.4.3). Catalysed by adenylate kinase: Ak2 (120893197), 120898003, Ak1 (120900037); adenylate kinase: Ak6 (120905582). Alternatively: Nucleoside triphosphate + AMP <=> NDP + ADP (R00333, EC 2.7.4.10). Catalysed by nucleoside-triphosphate--adenylate kinase: Ak3 (120903894).
4. ADP <=> ATP. ATP + NDP <=> ADP + Nucleoside triphosphate (R00331, EC 2.7.4.6). Catalysed by nucleoside-diphosphate kinase: 120894046, awd.

Inositol phosphate metabolism, PI=> PIP2 => Ins(1,4,5)P3 => Ins(1,3,4,5)P4 (module M00130, complete in this genome)
1. 1-Phosphatidyl-D-myo-inositol <=> 1-Phosphatidyl-1D-myo-inositol 4-phosphate. ATP + 1-Phosphatidyl-D-myo-inositol <=> ADP + 1-Phosphatidyl-1D-myo-inositol 4-phosphate (R03361, EC 2.7.1.67). Catalysed by phosphatidylinositol 4-kinase A: Pi4KIIIalpha (120900410); phosphatidylinositol 4-kinase type 2: Pi4KIIalpha (120897965); phosphatidylinositol 4-kinase B: fwd (120908689).
2. 1-Phosphatidyl-1D-myo-inositol 4-phosphate <=> 1-Phosphatidyl-D-myo-inositol 4,5-bisphosphate. ATP + 1-Phosphatidyl-1D-myo-inositol 4-phosphate <=> ADP + 1-Phosphatidyl-D-myo-inositol 4,5-bisphosphate (R03469, EC 2.7.1.68). Catalysed by 1-phosphatidylinositol-4-phosphate 5-kinase: PIP5K59B (120901632).
3. 1-Phosphatidyl-D-myo-inositol 4,5-bisphosphate <=> D-myo-Inositol 1,4,5-trisphosphate. 1-Phosphatidyl-D-myo-inositol 4,5-bisphosphate + H2O <=> D-myo-Inositol 1,4,5-trisphosphate + 1,2-Diacyl-sn-glycerol (R03435, EC 3.1.4.11). Catalysed by phosphatidylinositol phospholipase C, gamma-1: sl (120899719); phosphatidylinositol phospholipase C, beta: norpA (120897877), Plc21C (120900378); phosphatidylinositol phospholipase C, epsilon: 120897464.
4. D-myo-Inositol 1,4,5-trisphosphate <=> 1D-myo-Inositol 1,3,4,5-tetrakisphosphate. ATP + D-myo-Inositol 1,4,5-trisphosphate <=> ADP + 1D-myo-Inositol 1,3,4,5-tetrakisphosphate (R03433, EC 2.7.1.127). Catalysed by 1D-myo-inositol-triphosphate 3-kinase: 120898588, IP3K1 (120901369).

Inositol phosphate metabolism, Ins(1,3,4,5)P4 => Ins(1,3,4)P3 => myo-inositol (module M00131, complete in this genome)
1. 1D-myo-Inositol 1,3,4,5-tetrakisphosphate <=> 1D-myo-Inositol 1,3,4-trisphosphate. 1D-myo-Inositol 1,3,4,5-tetrakisphosphate + H2O <=> 1D-myo-Inositol 1,3,4-trisphosphate + Orthophosphate (R03430, EC 3.1.3.56). Catalysed by inositol polyphosphate 5-phosphatase INPP5A: 5PtaseI (120905605); inositol polyphosphate 5-phosphatase INPP5J/K: 120900583.
2. 1D-myo-Inositol 1,3,4-trisphosphate <=> D-myo-Inositol 3,4-bisphosphate. 1D-myo-Inositol 1,3,4-trisphosphate + H2O <=> D-myo-Inositol 3,4-bisphosphate + Orthophosphate (R03427, EC 3.1.3.57). Catalysed by inositol polyphosphate 1-phosphatase: Ipp (120905831).
3. D-myo-Inositol 3,4-bisphosphate <=> 1D-myo-Inositol 3-phosphate. D-myo-Inositol 3,4-bisphosphate + H2O <=> 1D-myo-Inositol 3-phosphate + Orthophosphate (R04372, EC 3.1.3.66). Catalysed by inositol polyphosphate-4-phosphatase: 120905997.
4. 1D-myo-Inositol 3-phosphate <=> myo-Inositol. 1D-myo-Inositol 3-phosphate + H2O <=> myo-Inositol + Orthophosphate (R01187, EC 3.1.3.25). Catalysed by myo-inositol-1(or 4)-monophosphatase: 120894937, 120904944.

Glycosaminoglycan biosynthesis, linkage tetrasaccharide (module M00057, complete in this genome)
1. [Protein]-L-serine <=> (Xyl)1 (Ser)1. UDP-D-xylose + [Protein]-L-serine <=> UDP + G00154 (R05925, EC 2.4.2.26). Catalysed by protein xylosyltransferase: oxt (120897914), 120897916.
2. (Xyl)1 (Ser)1 <=> (Gal)1 (Xyl)1 (Ser)1. UDP-D-galactose + G00154 <=> UDP + G00155 (R05926, EC 2.4.1.133). Catalysed by xylosylprotein 4-beta-galactosyltransferase: beta4GalT7 (120904094).
3. (Gal)1 (Xyl)1 (Ser)1 <=> (Gal)2 (Xyl)1 (Ser)1. UDP-D-galactose + G00155 <=> UDP + G00156 (R05927, EC 2.4.1.134). Catalysed by galactosylxylosylprotein 3-beta-galactosyltransferase: beta3GalTII (120901636).
4. (Gal)2 (Xyl)1 (Ser)1 <=> (Gal)2 (GlcA)1 (Xyl)1 (Ser)1. UDP-D-glucuronate + G00156 <=> UDP + G00157 (R05928, EC 2.4.1.135). Catalysed by galactosylgalactosylxylosylprotein 3-beta-glucuronosyltransferase 3: GlcAT-I (120896559).

Glycine cleavage system (module M00621, complete in this genome)
1. Glycine + Lipoylprotein <=> [Protein]-S8-aminomethyldihydrolipoyllysine + CO2 (R03425, EC 1.4.4.2). Catalysed by glycine cleavage system P protein (glycine dehydrogenase): 120894136.
2. [Protein]-S8-aminomethyldihydrolipoyllysine + Tetrahydrofolate <=> Dihydrolipoylprotein + 5,10-Methylenetetrahydrofolate + Ammonia (R04125, EC 2.1.2.10). Catalysed by glycine cleavage system T protein (aminomethyltransferase): 120898508.
3. Dihydrolipoylprotein <=> Lipoylprotein. Dihydrolipoylprotein + NAD+ <=> Lipoylprotein + NADH + H+ (R03815, EC 1.8.1.4). Catalysed by dihydrolipoyl dehydrogenase: 120904676.
4. From the substrate of step 2: Glycine + Tetrahydrofolate <=> Ammonia + 5,10-Methylenetetrahydrofolate. Glycine + Tetrahydrofolate + NAD+ <=> 5,10-Methylenetetrahydrofolate + Ammonia + CO2 + NADH + H+ (R01221, EC 1.4.1.27). Catalysed by glycine cleavage system P protein (glycine dehydrogenase): 120894136; dihydrolipoyl dehydrogenase: 120904676; glycine cleavage system T protein (aminomethyltransferase): 120898508; glycine cleavage system H protein: ppl (120893379).

Galactose degradation, Leloir pathway, galactose => alpha-D-glucose-1P (module M00632, complete in this genome)
1. D-Galactose <=> alpha-D-Galactose (R10619, EC 5.1.3.3). Catalysed by aldose 1-epimerase: 120895850, 120904182.
2. alpha-D-Galactose <=> alpha-D-Galactose 1-phosphate. ATP + alpha-D-Galactose <=> ADP + alpha-D-Galactose 1-phosphate (R01092, EC 2.7.1.6). Catalysed by galactokinase: 120898296.
3. alpha-D-Galactose 1-phosphate + UDP-glucose <=> UDP-alpha-D-galactose + D-Glucose 1-phosphate. UDP-glucose + alpha-D-Galactose 1-phosphate <=> D-Glucose 1-phosphate + UDP-alpha-D-galactose (R00955, EC 2.7.7.12). Catalysed by UDPglucose--hexose-1-phosphate uridylyltransferase: Galt (120894142).
4. UDP-alpha-D-galactose <=> UDP-glucose. UDP-glucose <=> UDP-alpha-D-galactose (R00291, EC 5.1.3.2). Catalysed by UDP-glucose 4-epimerase: 120903141, Gale (120904386).

Dermatan sulfate degradation (module M00076, complete in this genome)
1. Dermatan sulfate <=> (GalNAc)2 (GlcA)1 (LIdoA)1 (S)3. Reaction R07820. No gene is listed for this step.
2. (GalNAc)2 (GlcA)1 (LIdoA)1 (S)3 <=> (GalNAc)2 (GlcA)1 (LIdoA)1 (S)2. G13041 + H2O <=> G13042 + Sulfate (R07821, EC 3.1.6.13). Catalysed by iduronate 2-sulfatase: Ids (120906700).
3. (GalNAc)2 (GlcA)1 (LIdoA)1 (S)2 <=> (GalNAc)2 (GlcA)1 (S)2. G13042 + H2O <=> G12336 + L-Iduronic acid (R07822, EC 3.2.1.76). Catalysed by L-iduronidase: 120902926.
4. (GalNAc)2 (GlcA)1 (S)2 <=> (GalNAc)2 (GlcA)1 (S)1. G12336 + H2O <=> G13043 + Sulfate (R07823, EC 3.1.6.12). Catalysed by arylsulfatase B: 120899659, 120902632, 120903652.
5. (GalNAc)2 (GlcA)1 (S)1 <=> DWA-2. G13043 + H2O <=> DWA-2 + N-Acetylgalactosamine (R07824, EC 3.2.1.35). Catalysed by hyaluronoglucosaminidase: 120902874.

Fatty acid biosynthesis, initiation (module M00082, complete in this genome)
1. Acetyl-CoA <=> Malonyl-CoA. ATP + Acetyl-CoA + HCO3- <=> ADP + Orthophosphate + Malonyl-CoA (R00742, EC 6.4.1.2). Catalysed by acetyl-CoA carboxylase / biotin carboxylase 1: ACC (120893334).
2. Malonyl-CoA <=> Malonyl-[acyl-carrier protein]. Malonyl-CoA + Acyl-carrier protein <=> CoA + Malonyl-[acyl-carrier protein] (R01626, EC 2.3.1.39, 2.3.1.85). Catalysed by [acyl-carrier-protein] S-malonyltransferase: beg (120898572); fatty acid synthase, animal type: FASN3, 120901692, 120901693, FASN1.
3. From the substrate of step 1: Acetyl-CoA <=> Acetyl-[acyl-carrier protein]. Acetyl-CoA + Acyl-carrier protein <=> CoA + Acetyl-[acyl-carrier protein] (R01624, EC 2.3.1.85). Catalysed by fatty acid synthase, animal type: FASN3, 120901692, 120901693, FASN1.
4. Acetyl-[acyl-carrier protein] + Malonyl-[acyl-carrier protein] <=> Acetoacetyl-[acp]. Reaction R04355 (FASN3, 120901692, 120901693, FASN1, 120898125), as in step 1 of module M00083.

Triacylglycerol biosynthesis (module M00089, complete in this genome)
1. sn-Glycerol 3-phosphate <=> 1-Acyl-sn-glycerol 3-phosphate. sn-Glycerol 3-phosphate + Acyl-CoA <=> 1-Acyl-sn-glycerol 3-phosphate + CoA (R00851, EC 2.3.1.15). Catalysed by glycerol-3-phosphate O-acyltransferase 1/2: mino (120901437); glycerol-3-phosphate O-acyltransferase 3/4: Gpat4 (120908486).
2. 1-Acyl-sn-glycerol 3-phosphate <=> Phosphatidate. Phosphatidate + CoA <=> 1-Acyl-sn-glycerol 3-phosphate + Acyl-CoA (R02241, EC 2.3.1.51). Catalysed by lysophosphatidate acyltransferase: Agpat1 (120894063), 120899685, 120899686; lysophospholipid acyltransferase 1/2: oys (120897691); lysophosphatidic acid acyltransferase / lysophosphatidylinositol acyltransferase: 120895684.
3. Phosphatidate <=> 1,2-Diacyl-sn-glycerol. Phosphatidate + H2O <=> 1,2-Diacyl-sn-glycerol + Orthophosphate (R02239, EC 3.1.3.4). Catalysed by phospholipid phosphatase: 120894034, 120901367; phosphatidate phosphatase LPIN: Lpin (120898217).
4. 1,2-Diacyl-sn-glycerol <=> Triacylglycerol. Triacylglycerol + CoA <=> 1,2-Diacyl-sn-glycerol + Acyl-CoA (R02251, EC 2.3.1.20). Catalysed by diacylglycerol O-acyltransferase 1: mdy (120900691).

UDP-GlcNAc biosynthesis, eukaryotes, Fru-6P => UDP-GlcNAc (module M00892, complete in this genome)
1. D-Fructose 6-phosphate <=> D-Glucosamine 6-phosphate. L-Glutamine + D-Fructose 6-phosphate <=> L-Glutamate + D-Glucosamine 6-phosphate (R00768, EC 2.6.1.16). Catalysed by glutamine---fructose-6-phosphate transaminase (isomerizing): 120900995.
2. D-Glucosamine 6-phosphate <=> N-Acetyl-D-glucosamine 6-phosphate. Acetyl-CoA + D-Glucosamine 6-phosphate <=> CoA + N-Acetyl-D-glucosamine 6-phosphate (R02058, EC 2.3.1.4). Catalysed by glucosamine-phosphate N-acetyltransferase: Gnpnat (120900707).
3. N-Acetyl-D-glucosamine 6-phosphate <=> N-Acetyl-alpha-D-glucosamine 1-phosphate (R08193, EC 5.4.2.3). Catalysed by phosphoacetylglucosamine mutase: nst (120905070).
4. N-Acetyl-alpha-D-glucosamine 1-phosphate <=> UDP-N-acetyl-alpha-D-glucosamine. UTP + N-Acetyl-alpha-D-glucosamine 1-phosphate <=> Diphosphate + UDP-N-acetyl-alpha-D-glucosamine (R00416, EC 2.7.7.23). Catalysed by UDP-N-acetylglucosamine/UDP-N-acetylgalactosamine diphosphorylase: mmy (120901900).

Proline metabolism (module M00972, complete in this genome)
1. L-Ornithine <=> L-Glutamate 5-semialdehyde. L-Ornithine + 2-Oxoglutarate <=> L-Glutamate 5-semialdehyde + L-Glutamate (R00667, EC 2.6.1.13). Catalysed by ornithine--oxo-acid transaminase: Oat (120893492).
2. L-Glutamate 5-semialdehyde <=> (S)-1-Pyrroline-5-carboxylate. L-Glutamate 5-semialdehyde <=> (S)-1-Pyrroline-5-carboxylate + H2O (R03314). Non-enzymatic.
3. (S)-1-Pyrroline-5-carboxylate <=> L-Proline. L-Proline + NAD+ <=> (S)-1-Pyrroline-5-carboxylate + NADH + H+ (R01248, EC 1.5.1.2). Catalysed by pyrroline-5-carboxylate reductase: P5cr (120902859), P5cr-2 (120908402). Alternatively: L-Proline + NADP+ <=> (S)-1-Pyrroline-5-carboxylate + NADPH + H+ (R01251, EC 1.5.1.2). Catalysed by pyrroline-5-carboxylate reductase: P5cr, P5cr-2.
4. L-Proline <=> (S)-1-Pyrroline-5-carboxylate. L-Proline + Quinone <=> (S)-1-Pyrroline-5-carboxylate + Hydroquinone (R01253, EC 1.5.5.2). Catalysed by proline dehydrogenase: slgA (120893646).

GPI-anchor remodeling (module M00983, complete in this genome)
1. C22970 <=> C22971. C22970 + H2O <=> C22971 + Hexadecanoic acid (R13398, EC 3.-.-.-). Catalysed by GPI inositol-deacylase: 120900327.
2. C22971 <=> C22963. C22971 + H2O <=> C22963 + Ethanolamine phosphate (R13399, EC 3.1.-.-). Catalysed by ethanolamine phosphate phosphodiesterase: PGAP5 (120903970).
3. C22963 <=> C22964. C22963 + H2O <=> C22964 + Unsaturated fatty acid (R13394, EC 3.1.1.-). Catalysed by post-GPI attachment to proteins factor 3: PGAP3 (120895843).
4. C22964 <=> C22965. C22964 + Stearoyl-CoA <=> C22965 + CoA (R13396, EC 2.3.1.-). Catalysed by post-GPI attachment to proteins factor 2: 120902389, 120906582.

Serine biosynthesis, glycerate-3P => serine (module M00020, complete in this genome)
1. 3-Phospho-D-glycerate <=> 3-Phosphonooxypyruvate. 3-Phospho-D-glycerate + NAD+ <=> 3-Phosphonooxypyruvate + NADH + H+ (R01513, EC 1.1.1.95). Catalysed by D-3-phosphoglycerate dehydrogenase / 2-oxoglutarate reductase: 120904561.
2. 3-Phosphonooxypyruvate <=> O-Phospho-L-serine. O-Phospho-L-serine + 2-Oxoglutarate <=> 3-Phosphonooxypyruvate + L-Glutamate (R04173, EC 2.6.1.52). Catalysed by phosphoserine aminotransferase: 120901811.
3. O-Phospho-L-serine <=> L-Serine. O-Phospho-L-serine + H2O <=> L-Serine + Orthophosphate (R00582, EC 3.1.3.3). Catalysed by phosphoserine phosphatase: aay (120904866).

GABA (gamma-Aminobutyrate) shunt (module M00027, complete in this genome)
1. L-Glutamate <=> 4-Aminobutanoate. L-Glutamate <=> 4-Aminobutanoate + CO2 (R00261, EC 4.1.1.15). Catalysed by glutamate decarboxylase: Gad1 (120897528).
2. 4-Aminobutanoate <=> Succinate semialdehyde. 4-Aminobutanoate + 2-Oxoglutarate <=> Succinate semialdehyde + L-Glutamate (R01648, EC 2.6.1.19). Catalysed by 4-aminobutyrate aminotransferase / (S)-3-amino-2-methylpropionate transaminase: Gabat (120908630).
3. Succinate semialdehyde <=> Succinate. Succinate semialdehyde + NAD+ + H2O <=> Succinate + NADH + H+ (R00713, EC 1.2.1.24). Catalysed by succinate-semialdehyde dehydrogenase: Ssadh (120897447).

C10-C20 isoprenoid biosynthesis, non-plant eukaryotes (module M00367, complete in this genome)
1. Dimethylallyl diphosphate + Isopentenyl diphosphate <=> Geranyl diphosphate. Dimethylallyl diphosphate + Isopentenyl diphosphate <=> Diphosphate + Geranyl diphosphate (R01658, EC 2.5.1.1). Catalysed by farnesyl diphosphate synthase: Fpps (120902392); geranylgeranyl diphosphate synthase, type III: qm (120908754).
2. Geranyl diphosphate + Isopentenyl diphosphate <=> trans,trans-Farnesyl diphosphate. Geranyl diphosphate + Isopentenyl diphosphate <=> Diphosphate + trans,trans-Farnesyl diphosphate (R02003, EC 2.5.1.10). Catalysed by farnesyl diphosphate synthase: Fpps; geranylgeranyl diphosphate synthase, type III: qm.
3. trans,trans-Farnesyl diphosphate + Isopentenyl diphosphate <=> Geranylgeranyl diphosphate. trans,trans-Farnesyl diphosphate + Isopentenyl diphosphate <=> Diphosphate + Geranylgeranyl diphosphate (R02061, EC 2.5.1.29). Catalysed by geranylgeranyl diphosphate synthase, type III: qm.

Methionine degradation (module M00035, complete in this genome)
1. L-Methionine <=> S-Adenosyl-L-methionine. Orthophosphate + Diphosphate + S-Adenosyl-L-methionine <=> ATP + L-Methionine + H2O (R00177, EC 2.5.1.6). Catalysed by S-adenosylmethionine synthetase: Sam-S (120904980).
2. S-Adenosyl-L-methionine <=> S-Adenosyl-L-homocysteine. Reaction R04858. No gene is listed for this step.
3. S-Adenosyl-L-homocysteine <=> L-Homocysteine. S-Adenosyl-L-homocysteine + H2O <=> Adenosine + L-Homocysteine (R00192, EC 3.13.2.1). Catalysed by adenosylhomocysteinase: Ahcy (120905672), 120906093.
4. L-Serine + L-Homocysteine <=> L-Cystathionine. L-Serine + L-Homocysteine <=> L-Cystathionine + H2O (R01290, EC 4.2.1.22). Catalysed by cystathionine beta-synthase: 120906379.

Glycosaminoglycan biosynthesis, chondroitin sulfate backbone (module M00058, complete in this genome)
1. (Gal)2 (GlcA)1 (Xyl)1 (Ser)1 <=> (Gal)2 (GalNAc)1 (GlcA)1 (Xyl)1 (Ser)1. UDP-N-acetyl-D-galactosamine + G00157 <=> UDP + G00158 (R05929, EC 2.4.1.174). Catalysed by chondroitin sulfate N-acetylgalactosaminyltransferase 1/2: Csgalnact (120893196).
2. (Gal)2 (GalNAc)1 (GlcA)1 (Xyl)1 (Ser)1 <=> (Gal)2 (GalNAc)1 (GlcA)2 (Xyl)1 (Ser)1. UDP-D-glucuronate + G00158 <=> UDP + G00159 (R05931, EC 2.4.1.226). Catalysed by chondroitin sulfate synthase: Chsy (120906117).
3. (Gal)2 (GalNAc)1 (GlcA)2 (Xyl)1 (Ser)1 <=> (Gal)2 (GalNAc)2 (GlcA)2 (Xyl)1 (Ser)1. UDP-N-acetyl-D-galactosamine + G00159 <=> UDP + G00160 (R05932, EC 2.4.1.175). Catalysed by chondroitin sulfate synthase: Chsy.

Glycosaminoglycan biosynthesis, heparan sulfate backbone (module M00059, complete in this genome)
1. (Gal)2 (GlcA)1 (Xyl)1 (Ser)1 <=> (Gal)2 (GlcA)1 (GlcNAc)1 (Xyl)1 (Ser)1. UDP-N-acetyl-D-glucosamine + G00157 <=> UDP + G00162 (R05930, EC 2.4.1.223). Catalysed by alpha-1,4-N-acetylglucosaminyltransferase EXTL3: botv (120893798).
2. (Gal)2 (GlcA)1 (GlcNAc)1 (Xyl)1 (Ser)1 <=> (Gal)2 (GlcA)2 (GlcNAc)1 (Xyl)1 (Ser)1. UDP-D-glucuronate + G00162 <=> UDP + G00163 (R05935, EC 2.4.1.225). Catalysed by glucuronyl/N-acetylglucosaminyl transferase EXT1: ttv (120901724); glucuronyl/N-acetylglucosaminyl transferase EXT2: sotv (120906198).
3. (Gal)2 (GlcA)2 (GlcNAc)1 (Xyl)1 (Ser)1 <=> (Gal)2 (GlcA)2 (GlcNAc)2 (Xyl)1 (Ser)1. UDP-N-acetyl-D-glucosamine + G00163 <=> UDP + G00164 (R05936, EC 2.4.1.224). Catalysed by alpha-1,4-N-acetylglucosaminyltransferase EXTL3: botv.

Proline biosynthesis, glutamate => proline (module M00015, complete in this genome)
1. L-Glutamate <=> L-Glutamyl 5-phosphate. ATP + L-Glutamate <=> ADP + L-Glutamyl 5-phosphate (R00239, EC 2.7.2.11). Catalysed by delta-1-pyrroline-5-carboxylate synthetase: P5CS (120893772).
2. L-Glutamyl 5-phosphate <=> L-Glutamate 5-semialdehyde. L-Glutamate 5-semialdehyde + Orthophosphate + NADP+ <=> L-Glutamyl 5-phosphate + NADPH + H+ (R03313, EC 1.2.1.41). Catalysed by delta-1-pyrroline-5-carboxylate synthetase: P5CS.
3. L-Glutamate 5-semialdehyde <=> (S)-1-Pyrroline-5-carboxylate. L-Glutamate 5-semialdehyde <=> (S)-1-Pyrroline-5-carboxylate + H2O (R03314). Non-enzymatic.
4. (S)-1-Pyrroline-5-carboxylate <=> L-Proline. Reaction R01251 (P5cr, P5cr-2), as in step 3 of module M00972.

Acylglycerol degradation (module M00098, complete in this genome)
1. Triacylglycerol <=> 1,2-Diacyl-sn-glycerol. Triacylglycerol + H2O <=> 1,2-Diacyl-sn-glycerol + Fatty acid (R02250, EC 3.1.1.3). Catalysed by pancreatic triacylglycerol lipase: 120895521, 120905796.
2. 1,2-Diacyl-sn-glycerol <=> 1-Acylglycerol. 1,2-Diacyl-sn-glycerol + H2O <=> 1-Acylglycerol + Fatty acid (R02687, EC 3.1.1.3). Catalysed by pancreatic triacylglycerol lipase: 120895521, 120905796.
3. 1-Acylglycerol <=> Glycerol. 1-Acylglycerol + H2O <=> Glycerol + Fatty acid (R01351, EC 3.1.1.23). Catalysed by abhydrolase domain-containing protein 16A: 120901613.

UDP-Glc biosynthesis, Glc => UDP-Glc (module M00549, complete in this genome)
1. alpha-D-Glucose <=> alpha-D-Glucose 6-phosphate. Reaction R01786 (Hex-A), as in step 1 of module M00001.
2. alpha-D-Glucose 6-phosphate <=> D-Glucose 1-phosphate. D-Glucose 1-phosphate <=> alpha-D-Glucose 6-phosphate (R00959, EC 5.4.2.2). Catalysed by phosphoglucomutase: Pgm1 (120895549), Pgm2a (120901436).
3. D-Glucose 1-phosphate <=> UDP-glucose. UTP + D-Glucose 1-phosphate <=> Diphosphate + UDP-glucose (R00289, EC 2.7.7.9). Catalysed by UTP--glucose-1-phosphate uridylyltransferase: UGP (120908431).

Phosphatidylcholine (PC) biosynthesis, choline => PC (module M00090, complete in this genome)
1. Choline <=> Choline phosphate. ATP + Choline <=> ADP + Choline phosphate (R01021, EC 2.7.1.32). Catalysed by choline/ethanolamine kinase: 120903368.
2. Choline phosphate <=> CDP-choline. CTP + Choline phosphate <=> Diphosphate + CDP-choline (R01890, EC 2.7.7.15). Catalysed by choline-phosphate cytidylyltransferase: 120900979.
3. CDP-choline <=> Phosphatidylcholine. CDP-choline + 1,2-Diacyl-sn-glycerol <=> CMP + Phosphatidylcholine (R01321, EC 2.7.8.2). Catalysed by choline/ethanolamine phosphotransferase: bbc (120899928).

Phosphatidylethanolamine (PE) biosynthesis, ethanolamine => PE (module M00092, complete in this genome)
1. Ethanolamine <=> Ethanolamine phosphate. ATP + Ethanolamine <=> ADP + Ethanolamine phosphate (R01468, EC 2.7.1.82). Catalysed by ethanolamine kinase: eas (120906383); choline/ethanolamine kinase: 120903368.
2. Ethanolamine phosphate <=> CDP-ethanolamine. CTP + Ethanolamine phosphate <=> Diphosphate + CDP-ethanolamine (R02038, EC 2.7.7.14). Catalysed by ethanolamine-phosphate cytidylyltransferase: Pect (120900837).
3. CDP-ethanolamine <=> Phosphatidylethanolamine. CDP-ethanolamine + 1,2-Diacyl-sn-glycerol <=> CMP + Phosphatidylethanolamine (R02057, EC 2.7.8.1). Catalysed by ethanolaminephosphotransferase: 120902484, 120905079; choline/ethanolamine phosphotransferase: bbc.

Glycogen biosynthesis, glucose-1P => glycogen/starch (module M00854, complete in this genome)
1. D-Glucose 1-phosphate <=> UDP-glucose. Reaction R00289 (UGP), as in step 3 of module M00549.
2. UDP-glucose <=> Amylose. UDP-glucose + Amylose <=> UDP + Amylose (R00292, EC 2.4.1.11). Catalysed by glycogen synthase: GlyS (120894265); glycogenin: Gyg (120895289).
3. From the substrate of step 1: D-Glucose 1-phosphate <=> ADP-glucose. Reaction R00948. No gene is listed for this step.
4. ADP-glucose <=> Amylose. Reaction R02421. No gene is listed for this step.
5. Amylose <=> Starch (R02110, EC 2.4.1.18). Catalysed by 1,4-alpha-glucan branching enzyme: AGBE (120904567).

Lipoic acid biosynthesis, animals and bacteria, octanoyl-ACP => dihydrolipoyl-H => dihydrolipoyl-E2 (module M00883, complete in this genome)
1. Octanoyl-[acp] <=> [Glycine cleavage system H]-N6-octanoyl-L-lysine. Octanoyl-[acp] + Glycine cleavage system H <=> [Glycine cleavage system H]-N6-octanoyl-L-lysine + Acyl-carrier protein (R12428, EC 2.3.1.181). Catalysed by lipoyl(octanoyl) transferase 2: Lipt2 (120906122).
2. [Glycine cleavage system H]-N6-octanoyl-L-lysine <=> Dihydrolipoylprotein. [Glycine cleavage system H]-N6-octanoyl-L-lysine + [Fe-S] cluster scaffold protein carrying a [4Fe-4S]2+ cluster + 2 S-Adenosyl-L-methionine + 2 Reduced [2Fe-2S] ferredoxin + 8 H+ <=> Dihydrolipoylprotein + [Fe-S] cluster scaffold protein + 2 Hydrogen sulfide + 4 Fe2+ + 2 L-Methionine + 2 5'-Deoxyadenosine + 2 Oxidized [2Fe-2S] ferredoxin (R12424, EC 2.8.1.8). Catalysed by lipoyl synthase: Las (120903745).
3. Dihydrolipoylprotein <=> Enzyme N6-(dihydrolipoyl)lysine. Dihydrolipoylprotein + Lipoyl-carrier protein E2 <=> Glycine cleavage system H + Enzyme N6-(dihydrolipoyl)lysine (R12432, EC 2.3.1.204). Catalysed by lipoyltransferase 1: Lipt1 (120904765).

Molting hormone biosynthesis, insects, 2,22,25-trideoxyecdysone => ecdysone => 20-hydroxyecdysone (module M01013, complete in this genome)
1. 2,22,25-Trideoxyecdysone <=> 2,22-Dideoxyecdysone (R08133, EC 1.14.-.-). Catalysed by ecdysteroid 25-hydroxylase: 120898543.
2. 2,22-Dideoxyecdysone <=> 2-Deoxyecdysone. 2,22-Dideoxyecdysone + Oxygen + 2 Reduced adrenal ferredoxin + 2 H+ <=> 2-Deoxyecdysone + 2 Oxidized adrenal ferredoxin + H2O (R08134, EC 1.14.15.44). Catalysed by 3-dehydro-2,22-dideoxyecdysone 22-hydroxylase: dib (120905337).
3. 2-Deoxyecdysone <=> Ecdysone (R08135, EC 1.14.-.-). Catalysed by ecdysteroid 2-hydroxylase: sad (120906696).
4. Ecdysone <=> 20-Hydroxyecdysone. Ecdysone + Reduced acceptor + Oxygen <=> 20-Hydroxyecdysone + Acceptor + H2O (R02374, EC 1.14.99.22). Catalysed by ecdysone 20-monooxygenase: shd (120898182).

GDP-Man biosynthesis, Man => GDP-Man (module M01015, complete in this genome)
1. D-Mannose <=> D-Mannose 6-phosphate. ATP + D-Mannose <=> ADP + D-Mannose 6-phosphate (R01326, EC 2.7.1.1). Catalysed by hexokinase: Hex-A.
2. D-Mannose 6-phosphate <=> D-Mannose 1-phosphate (R01818, EC 5.4.2.8). Catalysed by phosphomannomutase: Pmm2 (120902791).
3. D-Mannose 1-phosphate <=> GDP-mannose. GTP + D-Mannose 1-phosphate <=> Diphosphate + GDP-mannose (R00885, EC 2.7.7.13). Catalysed by mannose-1-phosphate guanylyltransferase: Gmppa (120903357), Gmppb (120903597).

Polyamine biosynthesis, arginine => ornithine => putrescine (module M00134, complete in this genome)
1. L-Arginine <=> L-Ornithine. L-Arginine + H2O <=> L-Ornithine + Urea (R00551, EC 3.5.3.1). Catalysed by arginase: arg (120904320).
2. L-Ornithine <=> Putrescine. L-Ornithine <=> Putrescine + CO2 (R00670, EC 4.1.1.17). Catalysed by ornithine decarboxylase: 120901909, 120902383, 120903950, 120904111, 120904112, 120904237.

GABA biosynthesis, eukaryotes, putrescine => GABA (module M00135, complete in this genome)
1. Putrescine <=> N-Acetylputrescine. Reaction R01156. No gene is listed for this step.
2. N-Acetylputrescine <=> N4-Acetylaminobutanal. N-Acetylputrescine + H2O + Oxygen <=> N4-Acetylaminobutanal + Ammonia + Hydrogen peroxide (R04025, EC 1.4.3.4). Catalysed by monoamine oxidase: shps (120902590).
3. N4-Acetylaminobutanal <=> 4-Acetamidobutanoate. N4-Acetylaminobutanal + NAD+ + H2O <=> 4-Acetamidobutanoate + NADH + H+ (R05050, EC 1.2.1.3). Catalysed by aldehyde dehydrogenase (NAD+): 120896082, 120902300, Aldh; aldehyde dehydrogenase family 7 member A1: Aldh7A1 (120905741).
4. 4-Acetamidobutanoate <=> 4-Aminobutanoate. Reaction R01987. No gene is listed for this step.

Glutathione biosynthesis, glutamate => glutathione (module M00118, complete in this genome)
1. L-Glutamate <=> gamma-L-Glutamyl-L-cysteine. ATP + L-Glutamate + L-Cysteine <=> ADP + Orthophosphate + gamma-L-Glutamyl-L-cysteine (R00894, EC 6.3.2.2). Catalysed by glutamate---cysteine ligase catalytic subunit: Gclc (120901421); glutamate---cysteine ligase regulatory subunit: Gclm (120899666).
2. gamma-L-Glutamyl-L-cysteine <=> Glutathione. ATP + gamma-L-Glutamyl-L-cysteine + Glycine <=> ADP + Orthophosphate + Glutathione (R00497, EC 6.3.2.3). Catalysed by glutathione synthase: 120905484.

Glycogen degradation, glycogen => glucose-6P (module M00855, complete in this genome)
1. Starch <=> D-Glucose 1-phosphate. Starch + Orthophosphate <=> Amylose + D-Glucose 1-phosphate (R02111, EC 2.4.1.1). Catalysed by glycogen phosphorylase: 120903853; glycogen debranching enzyme: 120897818.
2. D-Glucose 1-phosphate <=> D-Glucose 6-phosphate (R08639, EC 5.4.2.2). Catalysed by phosphoglucomutase: Pgm1, Pgm2a.

GDP-L-Fuc biosynthesis, GDP-Man => GDP-L-Fuc (module M01016, complete in this genome)
1. GDP-mannose <=> GDP-4-dehydro-6-deoxy-D-mannose. GDP-mannose <=> GDP-4-dehydro-6-deoxy-D-mannose + H2O (R00888, EC 4.2.1.47). Catalysed by GDPmannose 4,6-dehydratase: Gmd (120899842).
2. GDP-4-dehydro-6-deoxy-D-mannose <=> GDP-L-fucose. GDP-L-fucose + NADP+ <=> GDP-4-dehydro-6-deoxy-D-mannose + NADPH + H+ (R05692, EC 1.1.1.271). Catalysed by GDP-L-fucose synthase: Gmer (120900288).

Lysine degradation, lysine => saccharopine => acetoacetyl-CoA (module M00032, partly present)
1. L-Lysine <=> N6-(L-1,3-Dicarboxypropyl)-L-lysine. N6-(L-1,3-Dicarboxypropyl)-L-lysine + NADP+ + H2O <=> L-Lysine + 2-Oxoglutarate + NADPH + H+ (R00716, EC 1.5.1.8). Catalysed by alpha-aminoadipic semialdehyde synthase: LKRSDH (120905075).
2. N6-(L-1,3-Dicarboxypropyl)-L-lysine <=> L-2-Aminoadipate 6-semialdehyde. N6-(L-1,3-Dicarboxypropyl)-L-lysine + NAD+ + H2O <=> L-Glutamate + L-2-Aminoadipate 6-semialdehyde + NADH + H+ (R02313, EC 1.5.1.9). Catalysed by alpha-aminoadipic semialdehyde synthase: LKRSDH.
